AGORA2 Klebsiella pneumoniae hvKP1: Sphingolipid metabolism
Organism: Klebsiella pneumoniae hvKP1
12 reactions and 14 genes.
Reactions are grouped by the subsystem they have in other AGORA2 strains.

1. N-Acetyl-D-galactosaminyl-(N-acetylneuraminyl)-D-galactosyl-D-glucosylceramide Hydrolase (AGAGGCERH)
   N-Acetyl-D-galactosaminyl-1,4-beta-N-acetylneuraminyl-2,3-alpha-D- galactosyl-1,4-beta-D-glucosylceramide + Water <-> N-acetylneuraminate + GA2  (cytoplasm)
   Genes: WP_004200480.1 or G057_RS17075 or G057_RS01435 or G057_RS15555 or WP_004211894.1

2. (N-Acetylneuraminyl)-D-galactosyl-D-glucosylceramide hydrolase (DGALGCH)
   beta-D-Galactosyl-1,4-beta-D-glucosylceramide + N-acetylneuraminate <-> alpha-N-acetylneuraminosyl-(2->3)-beta-D-galactosyl-(1->4)-beta-D-glucosylceramide(1-) + Water  (cytoplasm)
   Genes: G057_RS15555 or G057_RS01435 or WP_004211894.1 or WP_004200480.1 or G057_RS17075

3. beta-D-Galactosyl-1,4-beta-D-glucosylceramide galactohydrolase (BGBGCGH)
   beta-D-Galactosyl-1,4-beta-D-glucosylceramide + Water <-> D-Galactose + D-glucosyl-N-acylsphingosine  (cytoplasm)
   Genes: G057_RS06715 or WP_002892001.1 or G057_RS21080 or G057_RS24505 or WP_004210661.1

4. beta-D-Galactosyl-1,4-beta-D-glucosylceramide galactohydrolase (BGSLGCGH)
   beta-D-Galactosyl-1,4-beta-D-glucosylceramide + Water <-> beta D-Galactose + D-glucosyl-N-acylsphingosine  (cytoplasm)
   Genes: WP_004210661.1 or G057_RS24505 or G057_RS06715 or G057_RS21080 or WP_002892001.1

5. Phosphatidate Phosphatase (HMR_0767), EC 3.1.3.4
   ceramide 1-phosphate(2-) + Water -> N-acylsphingosine + hydrogenphosphate  (cytoplasm)
   Genes: WP_002911505.1

6. Sphingomyelin Synthase (Homo Sapiens) (SMS)
   N-acylsphingosine + Phosphatidylcholine -> diglyceride + sphingomyelin betaine  (cytoplasm)
   Genes: WP_002921035.1

7. Sphingomyelin Phosphodiesterase (HMR_0795), EC 3.1.4.12
   Water + sphingomyelin betaine -> choline phosphate(1-) + N-acylsphingosine + proton  (cytoplasm)
   Genes: G057_RS21055

8. S-Adenosyl-L-Methionine:Phosphodimethylethanolamine N-Methyltransferase (r0789), EC 2.1.1.103
   Phosphodimethylethanolamine + S-Adenosyl-L-methionine <-> S-Adenosyl-L-homocysteine + choline phosphate(1-)  (cytoplasm)
   Genes: WP_004150429.1

9. S-Adenosyl-L-Methionine:Methylethanolamine Phosphate N-Methyltransferase (r0788), EC 2.1.1.103
   N-methylethanolaminium phosphate(1-) + S-Adenosyl-L-methionine <-> Phosphodimethylethanolamine + S-Adenosyl-L-homocysteine + 2 proton  (cytoplasm)
   Genes: WP_004150429.1

10. Phosphatidate Phosphatase (HMR_0775), EC 3.1.3.4
   Water + sphingosine 1-phosphate(1-) -> hydrogenphosphate + sphingosine(1+)  (cytoplasm)
   Genes: WP_002911505.1

11. Sialidase, Cytosol (Neu2) (NEU21)
   N-acetylneuraminosyl-D-galactosyl-N-acetyl-D-galactosaminyl-(N-acetylneuraminosyl)-D-galactosyl-D-glucosylceramide dianion + Water -> N-acetylneuraminate + ganglioside GM1  (cytoplasm)
   Genes: G057_RS15555 or G057_RS01435 or WP_004211894.1 or G057_RS17075 or WP_004200480.1

12. 3-Sn-Phosphatidate Phosphohydrolase Sphingolipid Metabolism (r0787), EC 3.1.3.4
   Water + (2S,3R)-2-azaniumyl-3-hydroxyoctadecyl phosphate -> hydrogenphosphate + sphinganine(1+)  (cytoplasm)
   Genes: WP_002911505.1